De Novo Triacylglycerol Biosynthesis TG(24:0/18:4(6Z,9Z,12Z,15Z)/20:3(8Z,11Z,14Z)) (SMP0036990, PW037892)

Organism: Homo sapiens
Category: Metabolic

Summary:
A triglyceride (TG, triacylglycerol, TAG, or triacylglyceride) is an ester derived from glycerol and three fatty acids. Triglycerides are the main constituents of body fat in humans and other animals, as well as vegetable fat. They are also present in the blood to enable the bidirectional transference of adipose fat and blood glucose from the liver, and are a major component of human skin oils. (Wikipedia) De novo biosynthesis of triglycerides is also known as the phosphatidic acid pathway, and it is mainly associated with the liver and adipose tissue. All membrane-localized enzymes are coloured dark green in the image. First, dihydroxyacetone phosphate (or glycerone phosphate) from glycolysis is used by the cytosolic enzyme glycerol-3-phosphate dehydrogenase [NAD(+)] to synthesize sn-glycerol 3-phosphate. Second, the mitochondrial outer membrane enzyme glycerol-3-phosphate acyltransferase esterifies an acyl-group to the sn-1 position of sn-glycerol 3-phosphate to form 1-acyl-sn-glycerol 3-phosphate (lysophosphatidic acid or LPA). The next three steps are localized to the endoplasmic reticulum membrane. The enzyme 1-acyl-sn-glycerol-3-phosphate acyltransferase converts LPA into phosphatidic acid (1,2-diacyl-sn-glycerol 3-phosphate) by esterifying an acyl-group to the sn-2 position of the glycerol backbone. Next, magnesium-dependent phosphatidate phosphatase catalyzes the conversion of phosphatidic acid into diacylglycerol. Last, the enzyme diacylglycerol O-acyltransferase synthesizes triacylglycerol from diacylglycerol and a fatty acyl-CoA.

Steps:
1. NADH + Dihydroxyacetone phosphate + Hydrogen Ion => NAD + Glycerol 3-phosphate; enzyme: Glycerol-3-phosphate dehydrogenase [NAD(+)], cytoplasmic (GPD1)
2. Tetracosanoyl-CoA + Glycerol 3-phosphate => Coenzyme A + LPA(24:0/0:0); enzyme: Glycerol-3-phosphate acyltransferase 1, mitochondrial (GPAM)
3. LPA(24:0/0:0) + Stearidonoyl-CoA => Coenzyme A + PA(24:0/18:4(6Z,9Z,12Z,15Z)); enzyme: 1-acyl-sn-glycerol-3-phosphate acyltransferase alpha (AGPAT1)
4. Water + PA(24:0/18:4(6Z,9Z,12Z,15Z)) => DG(24:0/18:4(6Z,9Z,12Z,15Z)/0:0) + Phosphate; enzyme: Phosphatidate phosphatase LPIN1 (LPIN1)
5. Dihomo-gamma-Linolenoyl-CoA + DG(24:0/18:4(6Z,9Z,12Z,15Z)/0:0) => Coenzyme A + TG(24:0/18:4(6Z,9Z,12Z,15Z)/20:3(8Z,11Z,14Z)); enzyme: Diacylglycerol O-acyltransferase 1 (DGAT1)

Linked pathways:
Glycolysis via Dihydroxyacetone phosphate

Proteins:
Glycerol-3-phosphate acyltransferase 1, mitochondrial (GPAM, Q9HCL2); Glycerol-3-phosphate dehydrogenase [NAD(+)], cytoplasmic (GPD1, P21695); 1-acyl-sn-glycerol-3-phosphate acyltransferase alpha (AGPAT1, Q99943); Diacylglycerol O-acyltransferase 1 (DGAT1, O75907); Phosphatidate phosphatase LPIN1 (LPIN1, Q14693)

Metabolites:
Coenzyme A; DG(24:0/18:4(6Z,9Z,12Z,15Z)/0:0); Dihomo-gamma-Linolenoyl-CoA; Dihydroxyacetone phosphate; Glycerol 3-phosphate; Hydrogen Ion; LPA(24:0/0:0); NAD; NADH; PA(24:0/18:4(6Z,9Z,12Z,15Z)); Phosphate; Stearidonoyl-CoA; TG(24:0/18:4(6Z,9Z,12Z,15Z)/20:3(8Z,11Z,14Z)); Tetracosanoyl-CoA; Water

References:
PMID 18238778, PMID 21873652, PMID 16214399, PMID 8944226, PMID 24549054, PMID 7772607, PMID 14702039, PMID 17974005